Path2Models BMID000000141398: Valine, leucine and isoleucine degradation
Organism: Prevotella denticola (strain F0289)
11 reactions and 10 genes.
The model assigns no subsystems; reactions are grouped by the KEGG pathway of their KEGG reaction, so a group may be only a fragment of its pathway. Arrows are two-way because the pipeline did not curate directions.

1. L-Isoleucine:oxygen oxidoreductase (deaminating), EC 1.4.3.2
   H2O + L-isoleucine zwitterion + dioxygen <-> NH4(+) + hydrogen peroxide + (S)-3-methyl-2-oxovalerate  (intracellular)
   Genes: HMPREF9137_1664
   KEGG R02197

2. L-Isoleucine:2-oxoglutarate aminotransferase, EC 2.6.1.42, 2.6.1.67
   2-oxoglutarate + L-isoleucine zwitterion <-> (S)-3-methyl-2-oxovalerate + L-glutamate  (intracellular)
   Genes: HMPREF9137_1664 or MetaCyc_GHQS_1662_MONOMER
   KEGG R02199

3. R07603, EC 1.2.4.4
   2 H(+) + (S)-3-methyl-2-oxovalerate + Thiamine diphosphate <-> CO(2) + 2-Methyl-1-hydroxybutyl-TPP  (intracellular)
   Genes: HMPREF9137_2189
   KEGG R07603

4. R07604, EC 1.2.4.4
   H(+) + [Dihydrolipoyllysine-residue (2-methylpropanoyl)transferase] S-(2-methylbutanoyl)dihydrolipoyllysine + Thiamine diphosphate <-> 2-Methyl-1-hydroxybutyl-TPP + Enzyme N6-(lipoyl)lysine  (intracellular)
   Genes: HMPREF9137_2189
   KEGG R07604

5. enzyme N6-(dihydrolipoyl)lysine:NAD+ oxidoreductase, EC 1.8.1.4
   H(+) + NADH(2-) + Enzyme N6-(lipoyl)lysine <-> dihydrolipoylprotein + NAD(+)  (intracellular)
   Genes: HMPREF9137_2189 or HMPREF9137_0542 or HMPREF9137_0543 or HMPREF9137_1429 or HMPREF9137_1430 or HMPREF9137_1431 or HMPREF9137_1432
   KEGG R07618

6. (S)-2-methylbutanoyl-CoA:enzyme N6-(dihydrolipoyl)lysine S-(2-methylbutanoyl)transferase, EC 2.3.1.168
   dihydrolipoylprotein + 2-methylbutanoyl-CoA <-> CoA + [Dihydrolipoyllysine-residue (2-methylpropanoyl)transferase] S-(2-methylbutanoyl)dihydrolipoyllysine  (intracellular)
   Genes: HMPREF9137_2189
   KEGG R03174

7. L-leucine:NAD+ oxidoreductase (deaminating), EC 1.4.1.9
   H(+) + NADH(2-) + NH4(+) + 4-methyl-2-oxopentanoate <-> L-leucine zwitterion + H2O + NAD(+)  (intracellular)
   Genes: HMPREF9137_1664
   KEGG R01088

8. L-Leucine:2-oxoglutarate aminotransferase, EC 2.6.1.42, 2.6.1.6, 2.6.1.67
   4-methyl-2-oxopentanoate + L-glutamate <-> L-leucine zwitterion + 2-oxoglutarate  (intracellular)
   Genes: HMPREF9137_1664 or MetaCyc_GHQS_1662_MONOMER
   KEGG R01090

9. L-Valine:2-oxoglutarate aminotransferase, EC 2.6.1.42, 2.6.1.6
   3-methyl-2-oxobutanoate + L-glutamate <-> L-valine zwitterion + 2-oxoglutarate  (intracellular)
   Genes: HMPREF9137_1664 or MetaCyc_GHQS_1662_MONOMER
   KEGG R01214

10. L-Valine:NAD+ oxidoreductase(deaminating), EC 1.4.1.23, 1.4.1.9
   H(+) + NADH(2-) + NH4(+) + 3-methyl-2-oxobutanoate <-> L-valine zwitterion + H2O + NAD(+)  (intracellular)
   Genes: HMPREF9137_1664
   KEGG R01434

11. 3-methyl-2-oxobutanoate:ferredoxin oxidoreductase (decarboxylating;CoA-2-methylpropanoylating), EC 1.2.7.7
   H(+) + CO(2) + reduced ferredoxin + isobutyryl-CoA <-> CoA + oxidized ferredoxin + 3-methyl-2-oxobutanoate  (intracellular)
   Genes: MetaCyc_GHQS_1429_MONOMER
   KEGG R07160

Genes: HMPREF9137_2189, HMPREF9137_0542, HMPREF9137_0543, HMPREF9137_1429, HMPREF9137_1430, HMPREF9137_1431, HMPREF9137_1432, HMPREF9137_1664, MetaCyc_GHQS_1662_MONOMER, MetaCyc_GHQS_1429_MONOMER